Serotonin and melatonin biosynthesis in Homo sapiens
Subsystem of Generic genome-scale metabolic model of Homo sapiens (QuantitativeBiology/ai-hackathon-humangem), a genome-scale metabolic model of Homo sapiens. It holds 20 reactions and 41 genes.

reaction | equation | compartment | EC | gene rule | PMID
MAR04537: L-tryptophan,tetrahydrobiopterin:oxygen oxidoreductase(5-hydroxylating) | O2 + tetrahydrobiopterin + tryptophan → 4alpha-hydroxytetrahydrobiopterin + 5-hydroxy-L-tryptophan | cytosol | 1.14.16.4 | TPH1 or TPH2 | -
MAR04545: 5-Hydroxy-L-tryptophan decarboxy-lyase | 5-hydroxy-L-tryptophan + H+ → CO2 + serotonin | cytosol | 4.1.1.28 | DDC | 11513473
MAR04546: acetyl-CoA:aralkylamine N-acetyltransferase | acetyl-CoA + serotonin → CoA + H+ + N-acetyl-serotonin | cytosol | 2.3.1.87 | AANAT | -
MAR04547: S-adenosyl-L-homocysteine:N-acetylserotonin O-methyltransferase | N-acetyl-serotonin + SAM → H+ + melatonin + SAH | cytosol | 2.1.1.4 | ASMT | -
MAR04548: melatonin,NADPH-hemoprotein reductase:oxygen oxidoreductase | 6-hydroxymelatonin + H+ ⇌ hydroxide + melatonin | cytosol | 1.14.14.1 | CYP1B1 or CYP1A1 or CYP1A2 | 12044950
MAR04552: hydroxide to melatonin radical conversion | hydroxide + melatonin ⇌ melatonin radical | cytosol | - | - | 12044950
MAR04553: cyclic-3-hydroxymelatonin hydrolysis | cyclic-3-hydroxymelatonin + H2O ⇌ hydroxide + melatonin radical | cytosol | - | - | 12044950
MAR04550: melatonin:oxygen 2,3-dioxygenase (indole-decyclizing) | melatonin + O2 → formyl-N-acetyl-5-methoxykynurenamine | cytosol | 1.13.11.52 | IDO1 or IDO2 | 12044950, 12044950
MAR04551: formyl-N-acetyl-5-methoxykynurenamine decarboxylation | 2 formyl-N-acetyl-5-methoxykynurenamine + H2O2 → CO2 + formate + H+ + 2 N-acetyl-5-methoxykynuramine | cytosol | - | - | 12044950
MAR04554: Pictet-Spengler condensation of serotonin with formaldehyde | formaldehyde + serotonin → 6-hydroxy-1,2,3,4-tetrahydro-beta-carboline + H2O | cytosol | - | - | 8891913
MAR04555: S-Adenosyl-L-methionine:amine N-methyltransferase | SAM + serotonin → H+ + N-methylserotonin + SAH | cytosol | 2.1.1.49 | INMT | -
MAR04556: S-Adenosyl-L-methionine:amine N-methyltransferase | N-methylserotonin + SAM ⇌ bufotenine + 2 H+ + SAH | cytosol | 2.1.1.49 | INMT | -
MAR04557: 5-hydroxytryptamine:oxygen 2,3-dioxygenase (indole-decyclizing) | O2 + serotonin → formyl-5-hydroxykynurenamine | cytosol | 1.13.11.52 | IDO1 or IDO2 | -
MAR04558: 5-Hydroxytryptamine:oxygen oxidoreductase(deaminating)(flavin-containing) | H2O + O2 + serotonin → 5-hydroxyindoleacetaldehyde + H+ + H2O2 + NH3 | cytosol | 1.4.3.4 | MAOB or MAOA | -
MAR04559: 5-Hydroxyindoleacetaldehyde:NAD+ oxidoreductase | 5-hydroxyindoleacetaldehyde + H2O + NAD+ → 5-hydroxyindoleacetate + 2 H+ + NADH | cytosol | 1.2.1.3 | ALDH3A2 or ALDH2 or ALDH1B1 or ALDH9A1 or ALDH7A1 | 8155713, 8605195
MAR04564: S-Adenosyl-L-methionine:N-acetylserotonin O-methyltransferase | 5-hydroxyindoleacetate + SAM → 5-methoxyindoleacetate + H+ + SAH | cytosol | 2.1.1.4 | ASMT | -
MAR04560: 5-hydroxyindoleacetaldehyde:oxygen oxidoreductase | 5-hydroxyindoleacetaldehyde + H2O + O2 → 5-hydroxyindoleacetate + H+ + H2O2 | cytosol | 1.2.3.1 | AOX1 | 11569919, 16143537
MAR04561: alcohol dehydrogenase (5-hydroxyindoleacetaldehyde) | 5-hydroxyindoleacetaldehyde + H+ + NADPH ⇌ 5-hydroxytryptophol + NADP+ | cytosol | 1.1.1.1 | ADHFE1 or ADH6 or ADH1A or ADH7 or ADH1B or ADH5 or ADH4 or ADH1C | 10336614, 10336614, 10336614
MAR04563: catechol O-methyltransferase (5-hydroxytryptophol) | 5-hydroxytryptophol + SAM → 5-methoxytryptophol + H+ + SAH | cytosol | 2.1.1.6 | COMT or LRRC51 | 7743212, 11821057
MAR04549: 6-hydroxymelatonin-sulfate to 6-hydroxymelatonin conversion | 6-hydroxymelatonin-sulfate + H+ ⇌ 6-hydroxymelatonin + sulfite | cytosol | 2.8.2.- | NDST1 or CHST10 or SULT4A1 or CHST5 or NDST4 or CHST7 or HS2ST1 or CHST9 or SULT1B1 or GAL3ST4 or SULT1C2 or SULT1A3 | -

Genes: TPH1, TPH2, DDC, AANAT, ASMT, CYP1B1, CYP1A1, CYP1A2, NDST1, CHST10, SULT4A1, CHST5, NDST4, CHST7, HS2ST1, CHST9, SULT1B1, GAL3ST4, SULT1C2, SULT1A3, IDO1, IDO2, INMT, MAOB, MAOA, ALDH3A2, ALDH2, ALDH1B1, ALDH9A1, ALDH7A1, AOX1, ADHFE1, ADH6, ADH1A, ADH7, ADH1B, ADH5, ADH4, ADH1C, COMT, LRRC51